blankName (QuantitativeBiology/ai-hackathon-humangem): Bile acid biosynthesis (part 2 of 2)
Organism: Homo sapiens
256 reactions and 94 genes.

123. MAR01751, EC 1.14.13.15
   3alpha,7alpha,24(S)-trihydroxy-5beta-cholestan-27-al + NADPH + O2 -> 3,7,24THCA + H2O + NADP+  (mitochondria)
   Genes: CYP27A1
   Evidence: PMID 1708392, 9660774
   MetaNetX MNXR124757

124. MAR01754, EC 6.2.1.7
   ATP + CoA + tetraHCA -> 25(R)TetraHCA-CoA + AMP + PPi  (cytosol)
   Genes: SLC27A5 or SLC27A2
   Evidence: PMID 10479480, 10749848, 11980911
   MetaNetX MNXR124755

125. MAR01756, EC 6.2.1.7
   3,7,24THCA + ATP + CoA -> 3,7,24THCA-CoA + AMP + PPi  (cytosol)
   Genes: SLC27A5 or SLC27A2
   Evidence: PMID 10479480, 10749848, 11980911
   MetaNetX MNXR124752

126. MAR01760, EC 5.1.99.4
   25(R)TetraHCA-CoA -> (24R,25R)3alpha,7alpha,12alpha,24-tetrahydroxy-5beta-cholestanoyl-CoA  (peroxisome)
   Genes: AMACR
   Evidence: PMID 7649182, 11060344, 10655068
   MetaNetX MNXR124758

127. MAR01761, EC 5.1.99.4
   3,7,24THCA-CoA -> (24R,25R)3alpha,7alpha,24-trihydroxy-5beta-cholestanoyl-CoA  (peroxisome)
   Genes: AMACR
   Evidence: PMID 7649182, 11060344, 10655068
   MetaNetX MNXR124756

128. cholesterol,NADPH:oxygen oxidoreductase (5alpha,6alpha-epoxidizing) (MAR01762), EC 1.14.13.15
   cholesterol + H+ + NADPH + O2 -> 27-hydroxycholesterol + H2O + NADP+  (mitochondria)
   Genes: CYP27A1
   Evidence: PMID 1708392
   Rhea 43837, 43836; KEGG R01452; MetaNetX MNXR121070

129. cholest-5-ene-3beta,26-diol,[NADPH---hemoprotein reductase]:oxygen oxidoreductase (7alpha-hydroxylating) (MAR01765), EC 1.14.13.100
   27-hydroxycholesterol + H+ + NADPH + O2 -> cholest-5-ene-3beta,7alpha,27-triol + H2O + NADP+  (cytosol)
   Genes: CYP7B1
   Evidence: PMID 10588945
   Rhea 19041; KEGG R07372; MetaNetX MNXR124727

130. MAR01766, EC 1.1.1.181
   cholest-5-ene-3beta,7alpha,27-triol + NAD+ -> 4-cholesten-7alpha,27-diol-3-one + H+ + NADH  (cytosol)
   Genes: HSD3B7
   Evidence: PMID 12679481, 11067870
   MetaNetX MNXR124763

131. MAR01767, EC 1.14.13.95
   4-cholesten-7alpha,27-diol-3-one + H+ + NADPH + O2 -> 4-cholesten-7alpha,12alpha,27-triol-3-one + H2O + NADP+  (cytosol)
   Genes: CYP8B1
   Evidence: PMID 10051404
   MetaNetX MNXR124764

132. MAR01768, EC 1.3.1.3
   4-cholesten-7alpha,12alpha,27-triol-3-one + H+ + NADPH -> 5beta-cholestan-7alpha,12alpha,27-triol-3-one + NADP+  (cytosol)
   Genes: AKR1D1
   Evidence: PMID 7508385
   MetaNetX MNXR124234

133. MAR01770, EC 1.1.1.50
   5beta-cholestan-7alpha,12alpha,27-triol-3-one + H+ + NADPH -> 5beta-cholestane-3alpha,7alpha,12alpha,26-tetrol + NADP+  (cytosol)
   Genes: AKR1C4
   Evidence: PMID 11158055
   MetaNetX MNXR124233

134. MAR01769, EC 1.3.1.3
   4-cholesten-7alpha,27-diol-3-one + H+ + NADPH -> 5beta-cholestan-7alpha,27-diol-3-one + NADP+  (cytosol)
   Genes: AKR1D1
   Evidence: PMID 7508385
   MetaNetX MNXR124235

135. MAR01771, EC 1.1.1.50
   5beta-cholestan-7alpha,27-diol-3-one + H+ + NADPH -> 5beta-cholestane-3alpha,7alpha,26-triol + NADP+  (cytosol)
   Genes: AKR1C4
   Evidence: PMID 11158055
   MetaNetX MNXR124236

136. MAR01684, EC 1.1.1.1
   3alpha,7alpha-dihydroxy-5beta-cholestan-26-al + H+ + NADH <-> 5beta-cholestane-3alpha,7alpha,26-triol + NAD+  (cytosol)
   Genes: ADHFE1 or ADH6 or ADH1A or ADH7 or ADH1B or ADH5 or ADH4 or ADH1C
   Evidence: PMID 5487878, 6338006, 6379302
   KEGG R04805; MetaNetX MNXR105375, MNXR109129

137. MAR03216, EC 2.1.1.13
   cholest-5-ene-3beta,7alpha,27-triol + H+ + 2 NADPH + 2 O2 -> 3 H2O + 2 NADP+ + 3beta,7alpha-dihydroxy-5-cholestenoate  (cytosol)
   Evidence: PMID 9660774
   MetaNetX MNXR103705

138. MAR02938
   NADP+ + 3beta,7alpha-dihydroxy-5-cholestenoate <-> H+ + NADPH + 7alpha-hydroxy-3-oxo-4-cholestenoic acid  (cytosol)
   Evidence: PMID 9660774
   MetaNetX MNXR103556

139. MAR01776, EC 1.14.99.38
   cholesterol + H+ + NADPH + O2 -> 25-hydroxycholesterol + H2O + NADP+  (endoplasmic reticulum)
   Genes: CH25H
   Evidence: PMID 9852097
   Rhea 46133, 46132; MetaNetX MNXR96660

140. cholest-5-ene-3beta,25-diol,[NADPH---hemoprotein reductase]:oxygen oxidoreductase (7alpha-hydroxylating) (MAR01777), EC 1.14.13.100
   25-hydroxycholesterol + H+ + NADPH + O2 -> cholest-5-ene-3beta,7alpha,25-triol + H2O + NADP+  (endoplasmic reticulum)
   Genes: CYP7B1
   Evidence: PMID 10588945
   Rhea 24308; KEGG R07209; MetaNetX MNXR124732

141. cholest-5-ene-3beta,7alpha,25-triol:NAD+ 3-oxidoreductase (MAR01778)
   7alpha,25-dihydroxy-4-cholesten-3-one + H+ + NADH <-> cholest-5-ene-3beta,7alpha,25-triol + NAD+  (endoplasmic reticulum)
   Genes: HSD3B7
   Rhea 47156; KEGG R08723

142. MAR01781, EC 1.14.99.38
   cholesterol + H+ + NADPH + O2 -> 20-hydroxycholesterol + H2O + NADP+  (endoplasmic reticulum)
   Genes: CH25H
   Evidence: PMID 9852097
   Rhea 46133, 46132; MetaNetX MNXR96660

143. MAR01783, EC 1.1.1.145, 5.3.3.1
   20-hydroxycholesterol + NAD+ -> 7alpha-hydroxycholest-4-en-3-one + H+ + NADH  (endoplasmic reticulum)
   Genes: HSD3B1 or HSD3B2
   Evidence: PMID 11067870, 11454857, 10599696, 1401999
   MetaNetX MNXR100731

144. cholesterol 26-hydroxylase (MAR01784), EC 1.14.99.38
   cholesterol + H+ + NADPH + O2 -> 26-hydroxycholesterol + H2O + NADP+  (mitochondria)
   Genes: CH25H
   Evidence: PMID 9852097
   Rhea 46133, 46132; KEGG R08505; MetaNetX MNXR96660

145. MAR01790, EC 1.14.13.15
   26-hydroxycholesterol + NADP+ <-> 3beta-hydroxy-5-cholestenal + H+ + NADPH  (mitochondria)
   Genes: CYP27A1
   Evidence: PMID 9660774
   MetaNetX MNXR103554

146. MAR01792, EC 1.14.13.15
   3beta-hydroxy-5-cholestenal + H2O + NADP+ <-> 3beta-hydroxy-5-cholestene-27-oate + 2 H+ + NADPH  (mitochondria)
   Genes: CYP27A1
   Evidence: PMID 9660774
   MetaNetX MNXR103557

147. MAR01794, EC 1.14.13.15
   3beta-hydroxy-5-cholestene-27-oate + H+ + NADPH + O2 -> 3beta,7alpha-dihydroxy-5-cholestenoate + H2O + NADP+  (mitochondria)
   Genes: CYP27A1
   Evidence: PMID 9660774
   MetaNetX MNXR103555

148. MAR01796, EC 1.14.13.15
   3beta,7alpha-dihydroxy-5-cholestenoate + NADP+ -> 7alpha-hydroxy-3-oxo-4-cholestenoic acid + H+ + NADPH  (mitochondria)
   Genes: CYP27A1
   Evidence: PMID 9660774
   MetaNetX MNXR103556

149. cholest-5-ene-3beta,26-diol,[NADPH---hemoprotein reductase]:oxygen oxidoreductase (7alpha-hydroxylating) (MAR01798), EC 1.14.13.-
   26-hydroxycholesterol + H+ + NADPH + O2 -> cholest-5-ene-3beta,7alpha,27-triol + H2O + NADP+  (mitochondria)
   Genes: CYP2E1 or CYP27A1
   Evidence: PMID 11181760, 11067870, 11454857
   Rhea 19041; KEGG R07372

150. cholest-5-ene-3beta,26-diol,[NADPH---hemoprotein reductase]:oxygen oxidoreductase (7alpha-hydroxylating) (MAR01800), EC 1.14.13.15
   cholest-5-ene-3beta,7alpha,27-triol + H+ + 2 NADPH + 2 O2 -> 3beta,7alpha-dihydroxy-5-cholestenoate + 3 H2O + 2 NADP+  (mitochondria)
   Genes: CYP27A1
   Evidence: PMID 9660774
   Rhea 19041; KEGG R07372; MetaNetX MNXR103705

151. MAR03259, EC 3.5.1.14
   26-hydroxycholesterol + NAD+ <-> H+ + NADH + 7alpha-hydroxycholest-4-en-3-one  (mitochondria)
   MetaNetX MNXR103726

152. Steroid Delta-Isomerase (MAR02881), EC 5.3.3.1
   NAD+ + 20-hydroxycholesterol <-> H+ + NADH + 7alpha-hydroxycholest-4-en-3-one  (mitochondria)
   Genes: HSD3B1 or HSD3B2
   Evidence: PMID 10599696, 11067870, 11454857, 1401999
   MetaNetX MNXR103539

153. 3Alpha-Hydroxysteroid 3-Dehydrogenase (Si-Specific) (MAR02895), EC 1.1.1.50
   5beta-cholestane-3alpha,7alpha-diol + 2 NADP+ <-> 2 H+ + 2 NADPH + 7alpha-hydroxycholest-4-en-3-one  (mitochondria)
   Evidence: PMID 11454857
   MetaNetX MNXR103545

154. cholesterol 26-hydroxylase (MAR01785), EC 1.14.99.38
   cholesterol + H+ + NADPH + O2 -> 26-hydroxycholesterol + H2O + NADP+  (endoplasmic reticulum)
   Genes: CH25H
   Evidence: PMID 9852097
   Rhea 46133, 46132; KEGG R08505; MetaNetX MNXR96660

155. MAR01787
   26-hydroxycholesterol + NAD+ -> 7alpha-hydroxycholest-4-en-3-one + H+ + NADH  (endoplasmic reticulum)
   MetaNetX MNXR103726

156. Oxysterol 7Alpha-Hydroxylase (MAR01574)
   26-hydroxycholesterol + H+ + NADPH + O2 -> H2O + NADP+ + cholest-5-ene-3beta,7alpha,27-triol  (endoplasmic reticulum)
   Genes: CYP7B1
   MetaNetX MNXR102296

157. cholesterol 26-hydroxylase (MAR01786), EC 1.14.99.38
   cholesterol + H+ + NADPH + O2 -> 26-hydroxycholesterol + H2O + NADP+  (cytosol)
   Genes: CH25H
   Evidence: PMID 9852097
   Rhea 46133, 46132; KEGG R08505; MetaNetX MNXR96660

158. cholest-5-ene-3beta,26-diol,[NADPH---hemoprotein reductase]:oxygen oxidoreductase (7alpha-hydroxylating) (MAR01797), EC 1.14.13.-
   26-hydroxycholesterol + H+ + NADPH + O2 -> cholest-5-ene-3beta,7alpha,27-triol + H2O + NADP+  (cytosol)
   Genes: CYP2E1 or CYP27A1
   Evidence: PMID 11181760, 11067870, 11454857
   Rhea 19041; KEGG R07372; MetaNetX MNXR102296

159. MAR02936, EC 5.3.3.1
   26-hydroxycholesterol + NADP+ <-> H+ + NADPH + 3beta-hydroxy-5-cholestenal  (cytosol)
   Evidence: PMID 9660774
   MetaNetX MNXR103554

160. MAR02939, EC 1.14.13.67
   H2O + NADP+ + 3beta-hydroxy-5-cholestenal <-> 2 H+ + NADPH + 3beta-hydroxy-5-cholestene-27-oate  (cytosol)
   Evidence: PMID 9660774
   MetaNetX MNXR103557

161. MAR02937
   H+ + NADPH + O2 + 3beta-hydroxy-5-cholestene-27-oate -> H2O + NADP+ + 3beta,7alpha-dihydroxy-5-cholestenoate  (cytosol)
   Evidence: PMID 9660774
   MetaNetX MNXR103555

162. MAR01810, EC 1.14.13.67
   5beta-cholestan-3alpha,7alpha,12alpha-triol + H+ + NADPH + O2 -> 5beta-cholestane-3alpha,7alpha,12alpha,25-tetrol + H2O + NADP+  (endoplasmic reticulum)
   Genes: CYP3A4
   Evidence: PMID 11454857, 9931427, 10706592
   MetaNetX MNXR103541

163. MAR01811, EC 1.14.13.15
   5beta-cholestane-3alpha,7alpha,12alpha,25-tetrol + H+ + NADPH + O2 -> 5beta-cholestane-3alpha,7alpha,12alpha,24s,25-pentol + H2O + NADP+  (endoplasmic reticulum)
   Genes: CYP27A1
   Evidence: PMID 11454857
   MetaNetX MNXR103543

164. MAR01813, EC 1.1.1.-
   3alpha,7alpha,12alpha,25-tetrahydroxy-5beta-cholestane-24-one + H+ + NADPH <-> 5beta-cholestane-3alpha,7alpha,12alpha,24s,25-pentol + NADP+  (endoplasmic reticulum)
   Genes: HSD17B14 or HSD3B7 or DHRS2 or HTATIP2 or RDH10 or MDH1B or RDH12 or CBR4 or CTBP1 or RDH13 or BDH2 or HSD11B1L or SDR9C7 or SDR16C5 or HSD11B2 or SDR42E2 or SDR42E1 or WWOX or AKR1C1 or ADH5 or AKR1B10 or HSD17B11 or AKR1C4 or HSD17B8 or AKR1B15 or RDH14
   Evidence: PMID 9931427, 10706592
   MetaNetX MNXR103706

165. MAR01815, EC 1.14.13.67
   5beta-cholestane-3alpha,7alpha,12alpha,25-tetrol + H+ + NADPH + O2 -> 5beta-cholestane-3alpha,7alpha,12alpha,23,25-pentol + H2O + NADP+  (endoplasmic reticulum)
   Genes: CYP3A4
   Evidence: PMID 10706592, 11454857, 9931427
   MetaNetX MNXR103544

166. MAR01817, EC 1.14.13.67
   5beta-cholestane-3alpha,7alpha,12alpha,25-tetrol + H+ + NADPH + O2 -> 5beta-cholestane-3alpha,7alpha,12alpha,24r,25-pentol + H2O + NADP+  (endoplasmic reticulum)
   Genes: CYP3A4
   Evidence: PMID 11454857, 9931427, 10706592
   MetaNetX MNXR103546

167. MAR01819, EC 1.14.13.67
   5beta-cholestane-3alpha,7alpha,12alpha,25-tetrol + H+ + NADPH + O2 -> 5beta-cholestane-3alpha,7alpha,12alpha,25,27-pentol + H2O + NADP+  (endoplasmic reticulum)
   Genes: CYP3A4
   Evidence: PMID 11454857, 9931427, 10706592
   MetaNetX MNXR103547

168. MAR01831, EC 1.14.13.17
   cholate + H2O + NADP+ -> 3alpha,12alpha-dihydroxy-5beta-cholanate + H+ + NADPH + O2  (endoplasmic reticulum)
   Genes: CYP7A1
   Evidence: PMID 12393855, 11344576

169. MAR01833, EC 6.2.1.7
   3alpha,12alpha-dihydroxy-5beta-cholanate + ATP + CoA -> AMP + deoxycholoyl-CoA + PPi  (endoplasmic reticulum)
   Genes: SLC27A5 or SLC27A2
   Evidence: PMID 6639941
   MetaNetX MNXR103707

170. UDP-Glucuronosyltransferase (UGT) ER (deoxycholic acid) (MAR12188), EC 2.4.1.17
   3alpha,12alpha-dihydroxy-5beta-cholanate + UDP-glucuronate -> UDP + Deoxycholic acid-24glucuronide, CDA-24G  (endoplasmic reticulum)
   Genes: UGT2B7 or UGT2A1
   Evidence: PMID 23756265, 21995321

171. UDP-Glucuronosyltransferase (UGT) ER (deoxycholic acid) (MAR12192), EC 2.4.1.17
   3alpha,12alpha-dihydroxy-5beta-cholanate + UDP-glucuronate -> UDP + Deoxycholic acid-3glucuronide, CDA-3G  (endoplasmic reticulum)
   Genes: UGT2B7 or UGT2A1
   Evidence: PMID 23756265, 21995321

172. MAR01837, EC 2.3.1.65
   CoA + H+ + taurodeoxycholate <-> deoxycholoyl-CoA + taurine  (peroxisome)
   Genes: BAAT
   Evidence: PMID 11980911, 11980911, 10884298
   MetaNetX MNXR103561

173. MAR01842, EC 6.2.1.-, 2.3.1.65
   ATP + lithocholate + taurine -> AMP + H+ + PPi + taurolithocholate  (peroxisome)
   Genes: BAAT
   Evidence: PMID 11980911, 11980911

174. lithocholate,[reduced NADPH---hemoprotein reductase]:oxygen oxidoreductase (6alpha-hydroxylating) (MAR01838), EC 1.14.13.97
   2 H+ + lithocholate + NADPH + O2 -> H2O + hyodeoxycholate + NADP+  (cytosol)
   Genes: CYP3A4
   Rhea 23644; KEGG R07206; MetaNetX MNXR110894

175. UDP-Glucuronosyltransferase (UGT) cytosolic (hyodeoxycholic acid) (MAR12254), EC 2.4.1.17
   hyodeoxycholate + UDP-glucuronate -> H+ + UDP + Hyodeoxycholic acid-24glucuronide, HDCA-24G  (cytosol)
   Genes: UGT2A3 or UGT2A1 or UGT1A3
   Evidence: PMID 10529008, 8244999, 21995321, 23756265

176. UDP-Glucuronosyltransferase (UGT) cytosolic (hyodeoxycholic acid) (MAR12258), EC 2.4.1.17
   hyodeoxycholate + UDP-glucuronate -> H+ + UDP + Hyodeoxycholic acid-6glucuronide, HDCA-6G  (cytosol)
   Genes: UGT2A3 or UGT2B4 or UGT2B7 or UGT2A1
   Evidence: PMID 10529008, 8244999, 23756265

177. MAR10121, EC 6.2.1.7
   ATP + CoA + hyodeoxycholate -> AMP + H+ + PPi + hyodeoxycholoyl-CoA  (cytosol)

178. MAR10122
   H2O + hyodeoxycholoyl-CoA -> CoA + hyodeoxycholate  (cytosol)

179. MAR10124
   glycine + hyodeoxycholoyl-CoA -> CoA + H+ + glycohyodeoxycholic acid  (cytosol)

180. MAR01839, EC 1.14.13.95
   H+ + lithocholate + NADPH + O2 -> 3alpha,12alpha-dihydroxy-5beta-cholanate + H2O + NADP+  (cytosol)
   Genes: CYP8B1
   Evidence: PMID 11980911
   MetaNetX MNXR103708

181. MAR01840, EC 1.14.13.95
   H+ + lithocholate + NADPH + O2 -> 3alpha,12alpha-dihydroxy-5beta-cholanate + H2O + NADP+  (endoplasmic reticulum)
   Genes: CYP8B1
   Evidence: PMID 11980911
   MetaNetX MNXR103708

182. MAR01844, EC 6.2.1.-, 2.3.1.65
   ATP + glycine + lithocholate -> AMP + glycolithocholate + H+ + PPi  (cytosol)
   Genes: BAAT
   Evidence: PMID 11980911, 11980911

183. MAR01846, EC 2.8.2.14
   glycolithocholate + PAPS -> H+ + PAP + sulfoglycolithocholate  (cytosol)
   Genes: SULT2A1

184. MAR01845, EC 6.2.1.-, 2.3.1.65
   ATP + glycine + lithocholate -> AMP + glycolithocholate + H+ + PPi  (peroxisome)
   Genes: BAAT
   Evidence: PMID 11980911, 11980911

185. L-Cysteine:oxygen oxidoreductase (MAR03908), EC 1.13.11.20
   cysteine + O2 -> 3-sulfinoalanine + 2 H+  (cytosol)
   Genes: CDO1
   Evidence: PMID 7524679
   Rhea 20442, 20441; KEGG R00893; MetaNetX MNXR96993

186. 3-sulfino-L-alanine carboxy-lyase (MAR03910), EC 4.1.1.15, 4.1.1.29
   3-sulfinoalanine + 2 H+ -> CO2 + hypotaurine  (cytosol)
   Genes: GAD1 or GAD2 or CSAD
   Evidence: PMID 1516767, 6128735, 6956856
   Rhea 16877; KEGG R02466; MetaNetX MNXR107527, MNXR94978

187. MAR08063
   2 3-sulfinoalanine + 2 H+ + O2 -> 2 L-cysteate  (cytosol)
   MetaNetX MNXR94979

188. 3-sulfo-L-alanine carboxy-lyase (taurine-forming) (MAR08065), EC 4.1.1.15, 4.1.1.29
   H+ + L-cysteate -> CO2 + taurine  (cytosol)
   Genes: GAD1 or GAD2 or CSAD
   Rhea 25222, 25221; KEGG R01682; MetaNetX MNXR101032

189. Cysteamine:oxygen oxidoreductase (MAR04679), EC 1.13.11.19
   cysteamine + O2 -> H+ + hypotaurine  (cytosol)
   Genes: ADO
   Evidence: PMID 17153586, 17581819, 3657558
   Rhea 14410, 14409; KEGG R02467; MetaNetX MNXR107528, MNXR96988

190. MAR08064
   2 3-sulfinoalanine + 2 H+ + O2 -> 2 L-cysteate  (mitochondria)

191. Cytochrome P450, Family 46, Subfamily A, Polypeptide 1 (MAR01571)
   cholesterol + H+ + NADPH + O2 -> H2O + NADP+ + 24-hydroxycholesterol  (endoplasmic reticulum)
   Genes: CYP46A1
   MetaNetX MNXR102288

192. Oxysterol 7-Alpha-Hydroxylase (MAR01569), EC 1.14.13.15
   H+ + NADPH + O2 + 24-hydroxycholesterol -> H2O + NADP+ + cholest-5-ene-3beta,7alpha,24(S)-triol  (endoplasmic reticulum)
   Genes: CYP39A1
   MetaNetX MNXR102283

193. Steroid Delta-Isomerase (MAR02860), EC 5.3.3.1
   NAD+ + 7alpha-hydroxycholesterol <-> 7alpha-hydroxycholest-4-en-3-one + H+ + NADH  (cytosol)
   Evidence: PMID 10599696, 11067870, 11454857, 1401999
   Rhea 11899, 11896; MetaNetX MNXR100731

194. 7alpha-Hydroxy-5beta-cholestan-3-one:NADP+ delta4-oxidoreductase (MAR01673), EC 1.3.1.3, 1.3.99.6
   7alpha-hydroxycholest-4-en-3-one + H+ + NADPH -> 7alpha-hydroxy-5beta-cholestan-3-one + NADP+  (cytosol)
   Genes: AKR1D1
   Evidence: PMID 7508385
   Rhea 46641, 46640; KEGG R04817; MetaNetX MNXR109138, MNXR124222

195. 3alpha,7alpha-Dihydroxy-5beta-cholestane:NADP+ oxidoreductase (B-specific) (MAR01676), EC 1.1.1.213, 1.1.1.50
   7alpha-hydroxy-5beta-cholestan-3-one + H+ + NADPH -> 5beta-cholestane-3alpha,7alpha-diol + NADP+  (cytosol)
   Genes: AKR1C2 or AKR1C1 or AKR1C3 or AKR1C4
   Evidence: PMID 1554355, 1591235, 3459552
   KEGG R04819; MetaNetX MNXR105378, MNXR109140

196. MAR01681, EC 1.14.13.15
   5beta-cholestane-3alpha,7alpha-diol + H+ + NADPH + O2 -> 5beta-cholestane-3alpha,7alpha,26-triol + H2O + NADP+  (cytosol)
   Genes: CYP27A1
   Evidence: PMID 1708392, 2019602, 9660774
   MetaNetX MNXR124746

197. MAR02935, EC 1.1.1.1
   5beta-cholestane-3alpha,7alpha-diol + H+ + NADPH + O2 -> H2O + NADP+ + 5beta-cholestane-3alpha,7alpha,27-triol  (cytosol)
   Evidence: PMID 11454857
   MetaNetX MNXR103553

198. MAR02883, EC 1.5.3.11
   NAD+ + 5beta-cholestane-3alpha,7alpha,27-triol <-> 3alpha,7alpha-dihydroxy-5beta-cholestan-26-al + H+ + NADH  (cytosol)
   Evidence: PMID 9660774
   MetaNetX MNXR103540

199. 3alpha,7alpha-Dihydroxy-5beta-cholestan-26-al:NAD+ oxidoreductase (MAR01692), EC 1.2.1.3
   3alpha,7alpha-dihydroxy-5beta-cholestan-26-al + H2O + NAD+ <-> 3alpha,7alpha-dihydroxy-5beta-cholestanate + 2 H+ + NADH  (cytosol)
   Genes: ALDH3A2 or ALDH2 or ALDH1B1 or ALDH9A1 or ALDH7A1
   Evidence: PMID 11182138, 8155713, 9538213
   KEGG R04506; MetaNetX MNXR108934

200. 3alpha,7alpha-dihydroxy-5beta-cholestanate:CoA ligase (AMP-forming) (MAR01697), EC 6.2.1.28, 6.2.1.7
   3alpha,7alpha-dihydroxy-5beta-cholestanate + ATP + CoA -> 25(R)DHCA-CoA + AMP + PPi  (cytosol)
   Genes: SLC27A5 or SLC27A2
   Evidence: PMID 10479480, 10749848, 11980911
   KEGG R08738; MetaNetX MNXR124747

201. Propionyl Coenzyme A C2-Trimethyltridecanoyltransferase (MAR02941), EC 2.3.1.154
   25(R)DHCA-CoA + CoA + O2 -> chenodeoxycholoyl-CoA + H2O + propanoyl-CoA  (cytosol)
   Evidence: PMID 10706581
   MetaNetX MNXR103560

202. chenodeoxycholoyl-CoA hydrolase (MAR01718), EC 3.1.2.2
   chenodeoxycholoyl-CoA + H2O -> chenodiol + CoA + H+  (cytosol)
   Genes: ACOT7 or ACOT2 or BAAT or ACOT4 or ACOT1 or ACOT6
   Evidence: PMID 11673457, 11454857, 10944470, 10817395
   Rhea 31511; KEGG R03974; MetaNetX MNXR103559

203. chenodeoxycholate:CoA ligase (AMP-forming) (MAR01726), EC 6.2.1.7
   ATP + chenodiol + CoA -> AMP + chenodeoxycholoyl-CoA + PPi  (cytosol)
   Genes: SLC27A5 or SLC27A2
   Evidence: PMID 10749848, 10884298, 15026425, 438652, 6173037
   Rhea 43764; KEGG R08743; MetaNetX MNXR103559, MNXR105363

204. 3alpha,7alpha-dihydroxy-5beta-cholanoyl-CoA:glycine N-choloyltransferase (MAR01722), EC 2.3.1.65
   chenodeoxycholoyl-CoA + glycine -> CoA + glycochenodeoxycholate  (cytosol)
   Genes: BAAT
   Evidence: PMID 12810727, 6884990
   Rhea 49788; KEGG R08744; MetaNetX MNXR96206

205. Glycochenodeoxycholic acid sulfotransferase (MAR12239), EC 2.8.2.14
   glycochenodeoxycholate + PAPS -> H+ + PAP + Glycochenodeoxycholic acid 3-sulfate  (cytosol)
   Genes: SULT2A1
   Evidence: PMID 16949895, 19131563, 25210150

206. MAR01729, EC 2.8.2.14
   chenodiol + PAPS -> H+ + PAP + sulfochenodeoxycholate  (cytosol)
   Genes: SULT2A1
   Evidence: PMID 19131563, 16949895

207. MAR01730, EC 3.1.6.2
   H2O + sulfochenodeoxycholate -> chenodiol + H+ + sulfate  (cytosol)
   Genes: STS
   Evidence: PMID 1606923, 10049998

208. Formation of 7-Ketolithocholate (MAR10448)
   chenodiol + H+ + NADPH + O2 -> 2 H2O + NADP+ + 7-Ketolithocholate  (cytosol)
   Evidence: PMID 11344576, 6631218

209. Formation of Ursodeoxycholate (MAR10449)
   H+ + NADPH + 7-Ketolithocholate -> NADP+ + ursodeoxycholate  (cytosol)
   Evidence: PMID 11344576, 6631218

210. Formation of Ursodeoxycholyl Coa (MAR10450)
   ATP + CoA + ursodeoxycholate -> AMP + PPi + Ursodeoxycholyl Coenzyme A  (cytosol)
   Evidence: PMID 11344576, 6631218

211. Formation of Glycoursodeoxycholate (MAR10446)
   glycine + Ursodeoxycholyl Coenzyme A -> CoA + glycoursodeoxycholate  (cytosol)
   Genes: BAAT
   Evidence: PMID 11344576, 6631218

212. Transport of Bile Acid, Glycoursodeoxycholate, Active Transport (MAR10452)
   ATP [cytosol] + glycoursodeoxycholate [cytosol] + H2O [cytosol] -> ADP [cytosol] + glycoursodeoxycholate [extracellular] + H+ [cytosol] + Pi [cytosol]
   Genes: ABCB11 or ABCC3 or ABCC11
   Evidence: PMID 19498215
   Rhea 50069, 50068

213. Glycoursodeoxycholic acid sulfotransferase (MAR12245), EC 2.8.2.14
   glycoursodeoxycholate + PAPS -> H+ + PAP + Glycoursodeoxycholic acid 3-sulfate  (cytosol)
   Genes: SULT2A1
   Evidence: PMID 16949895, 19131563, 25210150

214. Ursodeoxycholic acid sulfotransferase (MAR12305), EC 2.8.2.14
   PAPS + ursodeoxycholate -> H+ + PAP + Ursodeoxycholic acid 3-sulfate  (cytosol)
   Genes: SULT2A1
   Evidence: PMID 16949895, 19131563, 25210150

215. MAR10128
   ATP + CoA + ursodeoxycholate -> AMP + PPi + ursodeoxycholoyl-CoA  (cytosol)

216. MAR10129
   H2O + ursodeoxycholoyl-CoA -> CoA + H+ + ursodeoxycholate  (cytosol)

217. MAR10131
   glycine + ursodeoxycholoyl-CoA -> CoA + glycoursodeoxycholate  (cytosol)

218. 3-dehydro-chenodehydroxycholic acid formation (MAR12146), EC 1.14.13.97
   chenodiol + H+ + NADPH + O2 -> 2 H2O + NADP+ + 3-Dehydrochenodeoxychollyc acid; 7oxo-3alpha-hydroxy-5beta-cholan-24-oic acid  (cytosol)
   Genes: CYP3A4
   Evidence: PMID 15708356, 17263554

219. UDP-Glucuronosyltransferase (UGT) cytosolic (chenodeoxycholic acid) (MAR12174), EC 2.4.1.17
   chenodiol + UDP-glucuronate -> UDP + Chenodeoxycholic acid-24glucuronide, CDCA-24G  (cytosol)
   Genes: UGT2A3 or UGT2A1 or UGT1A3
   Evidence: PMID 17058234, 23756265, 25210150

220. UDP-Glucuronosyltransferase (UGT) cytosolic (chenodeoxycholic acid) (MAR12178), EC 2.4.1.17
   chenodiol + UDP-glucuronate -> UDP + Chenodeoxycholic acid-3glucuronide, CDCA-3G  (cytosol)
   Genes: UGT2A3 or UGT2B7 or UGT2A1
   Evidence: PMID 17058234, 23756265, 25210150, 16749861, 10529008

221. Chenodeoxycholic acid 6alpha-hydroxylase (MAR12183), EC 1.14.13.97
   chenodiol + H+ + NADPH + O2 -> H2O + NADP+ + Hyocholic acid; gamma-Muricholate  (cytosol)
   Genes: CYP3A4
   Evidence: PMID 10216279, 17263554

222. UDP-Glucuronosyltransferase (UGT) cytosolic (hyocholic acid) (MAR12246), EC 2.4.1.17
   UDP-glucuronate + Hyocholic acid; gamma-Muricholate -> UDP + Hyocholic acid-24glucuronide, HCA-24G  (cytosol)
   Genes: UGT2A3 or UGT2B7 or UGT2A1
   Evidence: PMID 10529008, 8244999, 21995321, 23756265

223. UDP-Glucuronosyltransferase (UGT) cytosolic (hyocholic acid) (MAR12250), EC 2.4.1.17
   UDP-glucuronate + Hyocholic acid; gamma-Muricholate -> UDP + Hyocholic acid-6glucuronide, HCA-6G  (cytosol)
   Genes: UGT2B4 or UGT2B7
   Evidence: PMID 10529008, 8244999, 23756265

224. MAR02889, EC 5.3.3.8
   3alpha,7alpha-dihydroxy-5beta-cholestan-26-al + H2O + NADP+ <-> 3alpha,7alpha-dihydroxy-5beta-cholestanate + 2 H+ + NADPH  (cytosol)
   Evidence: PMID 9660774
   MetaNetX MNXR103542

225. 3alpha,7alpha-Dihydroxy-5beta-cholestane:NAD+ oxidoreductase (B-specific) (MAR01678), EC 1.1.1.50
   7alpha-hydroxy-5beta-cholestan-3-one + H+ + NADH -> 5beta-cholestane-3alpha,7alpha-diol + NAD+  (cytosol)
   Genes: AKR1C4
   Evidence: PMID 1554355, 1591235, 3459552
   KEGG R04818; MetaNetX MNXR109139, MNXR95668

226. Propionyl Coenzyme A C2-Trimethyltridecanoyltransferase (MAR02950), EC 2.3.1.154
   CoA + O2 + 25(R)DHCA-CoA <-> H2O + propanoyl-CoA + chenodeoxycholoyl-CoA  (mitochondria)
   Genes: SCP2
   Evidence: PMID 10706581

227. Palmitoyl Coenzyme A Hydrolase (MAR02940), EC 3.1.2.2
   H2O + chenodeoxycholoyl-CoA <-> CoA + H+ + chenodiol  (mitochondria)
   Genes: ACOT7 or ACOT2
   Evidence: PMID 10817395, 10944470, 11454857, 11673457
   Rhea 31514, 31511; MetaNetX MNXR103559

228. MAR03799, EC 3.1.2.2
   H2O + propanoyl-CoA -> CoA + H+ + propanoate  (mitochondria)
   Genes: ACOT7 or ACOT2 or BAAT or ACOT4 or ACOT1 or ACOT6 or ACOT9
   Evidence: PMID 11013297, 11013297
   Rhea 40104, 40103; MetaNetX MNXR103712

229. MAR03217, EC 1.11.1.7
   NADP+ + 5beta-cholestane-3alpha,7alpha,12alpha,24s,25-pentol <-> H+ + NADPH + 3alpha,7alpha,12alpha,25-tetrahydroxy-5beta-cholestane-24-one  (cytosol)
   Evidence: PMID 10706592, 9931427
   MetaNetX MNXR103706

230. Aldehyde Dehydrogenase (NAD+) (MAR03821), EC 1.2.1.3
   3alpha,7alpha,12alpha-trihydroxy-5beta-cholestanate + 2 H+ + NADH <-> H2O + NAD+ + 3alpha,7alpha,12alpha-trihydroxy-5beta-cholestan-27-al  (endoplasmic reticulum)
   Genes: ALDH3A2 or ALDH3A1
   Evidence: PMID 1591235

231. 3-dehydro-lithocholic acid formation (MAR12158), EC 1.14.13.97
   H+ + lithocholate + NADPH + O2 -> 2 H2O + NADP+ + 3-dehydro-Lithocholate  (cytosol)
   Genes: CYP3A4
   Evidence: PMID 15708356, 17263554

232. UDP-Glucuronosyltransferase (UGT) (cholic acid) (MAR12168), EC 2.4.1.17
   cholate + UDP-glucuronate -> UDP + Cholic acid-24glucuronide, CA-24G  (endoplasmic reticulum)
   Genes: UGT2A1
   Evidence: PMID 10529008, 8244999, 21995321, 23756265

233. UDP-Glucuronosyltransferase (UGT) (chenodeoxycholic acid) (MAR12175), EC 2.4.1.17
   chenodiol + UDP-glucuronate -> UDP + Chenodeoxycholic acid-24glucuronide, CDCA-24G  (endoplasmic reticulum)
   Genes: UGT2A3 or UGT2A1 or UGT1A3
   Evidence: PMID 17058234, 23756265, 25210150

234. UDP-Glucuronosyltransferase (UGT) ER (chenodeoxycholic acid) (MAR12179), EC 2.4.1.17
   chenodiol + UDP-glucuronate -> UDP + Chenodeoxycholic acid-3glucuronide, CDCA-3G  (endoplasmic reticulum)
   Genes: UGT2A3 or UGT2B7 or UGT2A1
   Evidence: PMID 17058234, 23756265, 25210150, 16749861, 10529008

235. UDP-Glucuronosyltransferase (UGT) (hyocholic acid) (MAR12247), EC 2.4.1.17
   UDP-glucuronate + Hyocholic acid; gamma-Muricholate -> UDP + Hyocholic acid-24glucuronide, HCA-24G  (endoplasmic reticulum)
   Genes: UGT2A3 or UGT2B7 or UGT2A1
   Evidence: PMID 10529008, 8244999, 21995321, 23756265

236. UDP-Glucuronosyltransferase (UGT) ER (hyocholic acid) (MAR12251), EC 2.4.1.17
   UDP-glucuronate + Hyocholic acid; gamma-Muricholate -> UDP + Hyocholic acid-6glucuronide, HCA-6G  (endoplasmic reticulum)
   Genes: UGT2B4 or UGT2B7
   Evidence: PMID 10529008, 8244999, 23756265

237. UDP-Glucuronosyltransferase (UGT) (hyodeoxycholic acid) (MAR12255), EC 2.4.1.17
   UDP-glucuronate + hyodeoxycholate -> H+ + UDP + Hyodeoxycholic acid-24glucuronide, HDCA-24G  (endoplasmic reticulum)
   Genes: UGT2A3 or UGT2A1 or UGT1A3
   Evidence: PMID 10529008, 8244999, 21995321, 23756265

238. UDP-Glucuronosyltransferase (UGT) ER (hyodeoxycholic acid) (MAR12259), EC 2.4.1.17
   UDP-glucuronate + hyodeoxycholate -> H+ + UDP + Hyodeoxycholic acid-6glucuronide, HDCA-6G  (endoplasmic reticulum)
   Genes: UGT2A3 or UGT2B4 or UGT2B7 or UGT2A1
   Evidence: PMID 10529008, 8244999, 23756265

239. UDP-Glucuronosyltransferase (UGT) cytosolic (lithocholic acid) (MAR12272), EC 2.4.1.17
   lithocholate + UDP-glucuronate -> UDP + Lithocholic acid-24glucuronide, CDCA-24G  (cytosol)
   Genes: UGT2A3 or UGT2B7 or UGT2A1 or UGT1A3
   Evidence: PMID 17058234, 23756265, 25210150

240. UDP-Glucuronosyltransferase (UGT) ER (lithocholic acid) (MAR12273), EC 2.4.1.17
   lithocholate + UDP-glucuronate -> UDP + Lithocholic acid-24glucuronide, CDCA-24G  (endoplasmic reticulum)
   Genes: UGT2A3 or UGT2B7 or UGT2A1 or UGT1A3
   Evidence: PMID 17058234, 23756265, 25210150

241. UDP-Glucuronosyltransferase (UGT) cytosolic (lithocholic acid) (MAR12276), EC 2.4.1.17
   lithocholate + UDP-glucuronate -> UDP + Lithocholic acid-3glucuronide, CDCA-3G  (cytosol)
   Genes: UGT2A3 or UGT2B7 or UGT2A1
   Evidence: PMID 17058234, 23756265, 25210150, 16749861, 10529008, 21995321

242. UDP-Glucuronosyltransferase (UGT) ER (lithocholic acid) (MAR12277), EC 2.4.1.17
   lithocholate + UDP-glucuronate -> UDP + Lithocholic acid-3glucuronide, CDCA-3G  (endoplasmic reticulum)
   Genes: UGT2A3 or UGT2B7 or UGT2A1
   Evidence: PMID 17058234, 23756265, 25210150, 16749861, 10529008, 21995321

243. Lithocholic acid sulfotransferase (MAR12282), EC 2.8.2.14
   lithocholate + PAPS -> H+ + PAP + Lithocholic acid 3-sulfate  (cytosol)
   Genes: SULT2A1
   Evidence: PMID 16949895, 19131563, 25210150

244. Taurodeoxycholic acid sulfotransferase (MAR12293), EC 2.8.2.14
   PAPS + taurodeoxycholate -> H+ + PAP + Taurodeoxycholic acid 3-sulfate  (cytosol)
   Genes: SULT2A1
   Evidence: PMID 16949895, 19131563, 25210150

245. MAR10080
   ATP + CoA + alpha-muricholic acid -> AMP + PPi + alpha-muricholoyl-CoA  (cytosol)
   Evidence: PMID 17404808, 19498215

246. MAR10092
   H2O + alpha-muricholoyl-CoA -> CoA + H+ + alpha-muricholic acid  (cytosol)
   Evidence: PMID 12810727, 6884990

247. MAR10094, EC 6.2.1.7
   ATP + CoA + beta-muricholic acid -> AMP + PPi + beta-muricholoyl-CoA  (cytosol)
   Evidence: PMID 12810727, 6884990

248. MAR10095
   H2O + beta-muricholoyl-CoA -> CoA + H+ + beta-muricholic acid  (cytosol)
   Evidence: PMID 12810727, 6884990

249. MAR10097, EC 6.2.1.7
   ATP + CoA + omega-muricholic acid -> AMP + PPi + omega-muricholoyl-CoA  (cytosol)
   Evidence: PMID 12810727, 6884990

250. MAR10098
   H2O + omega-muricholoyl-CoA -> CoA + H+ + omega-muricholic acid  (cytosol)
   Evidence: PMID 12810727, 6884990

251. MAR10105, EC 6.2.1.7
   ATP + CoA + hyocholic acid -> AMP + PPi + hyocholoyl-CoA  (cytosol)
   Evidence: PMID 12810727, 6884990

252. MAR10106
   H2O + hyocholoyl-CoA -> CoA + H+ + hyocholic acid  (cytosol)
   Evidence: PMID 12810727, 6884990

253. MAR10108
   glycine + hyocholoyl-CoA -> CoA + H+ + glycohyocholic acid  (cytosol)
   Evidence: PMID 12810727, 6884990

254. MAR10111, EC 6.2.1.7
   ATP + CoA + dehydrocholic acid -> AMP + PPi + dehydrocholoyl-CoA  (cytosol)
   Evidence: PMID 12810727, 6884990

255. MAR10112
   H2O + dehydrocholoyl-CoA -> CoA + H+ + dehydrocholic acid  (cytosol)
   Evidence: PMID 12810727, 6884990

256. MAR10114
   glycine + dehydrocholoyl-CoA -> CoA + H+ + glycodehydrocholic acid  (cytosol)
   Evidence: PMID 12810727, 6884990